Fatty acid biosynthesis in Bacillus cereus VD107
Subsystem of AGORA2 Bacillus cereus VD107, a genome-scale metabolic model of Bacillus cereus VD107, version 2.01. It holds 3 reactions and 2 genes.

reaction | equation | compartment | EC | gene rule | PMID
HOPC4OR: 3-Hydroxy-OPC4-CoA :NAD+ Oxidoreductase | 3-Hydroxy-OPC4-CoA + NAD+ <=> 3-Oxo-OPC4-CoA + H+ + NADH | cytosol | - | WP_002174077.1 or IIM_RS19275 | -
HOPC6OR: 3-Hydroxy-OPC6-CoA:NAD+ Oxidoreductase | 3-Hydroxy-OPC6-CoA + NAD+ <=> 3-Oxo-OPC6-CoA + H+ + NADH | cytosol | - | WP_002174077.1 or IIM_RS19275 | -
HOPC8OR: 3-Hydroxy-OPC8-CoA:NAD+ Oxidoreductase | 3-Hydroxy-OPC8-CoA + NAD+ <=> 3-Oxo-OPC8-CoA + H+ + NADH | cytosol | - | WP_002174077.1 or IIM_RS19275 | -

Genes: WP_002174077.1, IIM_RS19275